Transport, extracellular in Citrobacter youngae ATCC 29220 (part 2 of 2)
Subsystem of AGORA 1.03 Citrobacter youngae ATCC 29220, a genome-scale metabolic model of Citrobacter youngae ATCC 29220. It holds 231 reactions and 254 genes.

111. Guanosine Transport in via Proton Symport Reversible (GSNt2r)
   Guanosine [extracellular space] + H+ [extracellular space] <-> Guanosine [cytosol] + H+ [cytosol]
   Genes: 500640.5.peg.4362

112. H2O Transport via Diffusion (H2Ot)
   H2O [extracellular space] <-> H2O [cytosol]

113. h2s transport (diffusion) (H2St)
   Hydrogen sulfide [extracellular space] <-> Hydrogen sulfide [cytosol]

114. hydrogen transport (H2td)
   Hydrogen [cytosol] <-> Hydrogen [extracellular space]

115. Hexadecanoate transport via proton symport (HDCAt2)
   H+ [extracellular space] + Hexadecanoate (n-C16:0) [extracellular space] -> H+ [cytosol] + Hexadecanoate (n-C16:0) [cytosol]
   Genes: 500640.5.peg.2481

116. Fatty Acid Transport via Diffusion (HDCAtr)
   Hexadecanoate (n-C16:0) [extracellular space] <-> Hexadecanoate (n-C16:0) [cytosol]

117. hexanesulfonate transport via ABC system (HEXSabc)
   ATP [cytosol] + H2O [cytosol] + hexanesulfonate [extracellular space] -> ADP [cytosol] + H+ [cytosol] + hexanesulfonate [cytosol] + phosphate [cytosol]
   Genes: 500640.5.peg.3435 and 500640.5.peg.3436 and 500640.5.peg.3438

118. Mercury (Hg+2) ABC transporter (HG2abc)
   ATP [cytosol] + H2O [cytosol] + Hg2+ [cytosol] -> ADP [cytosol] + H+ [cytosol] + Hg2+ [extracellular space] + phosphate [cytosol]
   Genes: 500640.5.peg.3020 or 500640.5.peg.309

119. L-histidine transport via ABC system (HISabc), EC 3.6.3.21
   ATP [cytosol] + H2O [cytosol] + L-histidine [extracellular space] -> ADP [cytosol] + H+ [cytosol] + L-histidine [cytosol] + phosphate [cytosol]
   Genes: 500640.5.peg.2449 and 500640.5.peg.2450 and 500640.5.peg.2451 and 500640.5.peg.2453

120. 3- (3-Hydroxyphenyl)Propionate Transport via Proton Symport, Reversible into Caco 2 Cells (HPPPNte)
   3-(3-hydroxy-phenyl)propionate [extracellular space] + H+ [extracellular space] <-> 3-(3-hydroxy-phenyl)propionate [cytosol] + H+ [cytosol]

121. Hypoxanthine transport irreversible (HYXNti)
   Hypoxanthine [extracellular space] -> Hypoxanthine [cytosol]
   Genes: 500640.5.peg.36

122. L-idonate transport via proton symport, reversible (IDONt2r), EC 3.6.3
   H+ [extracellular space] + L-Idonate [extracellular space] <-> H+ [cytosol] + L-Idonate [cytosol]
   Genes: 500640.5.peg.638

123. L-isoleucine transport via ABC system (ILEabc)
   ATP [cytosol] + H2O [cytosol] + L-isoleucine [extracellular space] -> ADP [cytosol] + H+ [cytosol] + L-isoleucine [cytosol] + phosphate [cytosol]
   Genes: 500640.5.peg.324 and 500640.5.peg.325 and 500640.5.peg.326 and 500640.5.peg.327

124. L-isoleucine reversible transport via proton symport (ILEt2r)
   H+ [extracellular space] + L-isoleucine [extracellular space] <-> H+ [cytosol] + L-isoleucine [cytosol]
   Genes: 500640.5.peg.2926

125. Indole transport via proton symport, reversible (INDOLEt2r)
   H+ [extracellular space] + Indole [extracellular space] <-> H+ [cytosol] + Indole [cytosol]

126. Inosine Transport in via Proton Symport, Reversible (INSt2)
   H+ [extracellular space] + Inosine [extracellular space] <-> H+ [cytosol] + Inosine [cytosol]
   Genes: 500640.5.peg.2509 or 500640.5.peg.4362

127. isethionate transport via ABC system (ISETACabc)
   ATP [cytosol] + H2O [cytosol] + Isethionic acid [extracellular space] -> ADP [cytosol] + H+ [cytosol] + Isethionic acid [cytosol] + phosphate [cytosol]
   Genes: 500640.5.peg.3435 and 500640.5.peg.3436 and 500640.5.peg.3438

128. Lactose transport via proton symport (LCTSt)
   H+ [extracellular space] + Lactose [extracellular space] <-> H+ [cytosol] + Lactose [cytosol]
   Genes: 500640.5.peg.660

129. L-cysteate transport via ABC system (LCYSTabc)
   L-cysteate(1-) [extracellular space] + ATP [cytosol] + H2O [cytosol] -> L-cysteate(1-) [cytosol] + ADP [cytosol] + H+ [cytosol] + phosphate [cytosol]
   Genes: 500640.5.peg.3435 and 500640.5.peg.3436 and 500640.5.peg.3438

130. L-leucine transport via ABC system (LEUabc)
   ATP [cytosol] + H2O [cytosol] + L-leucine [extracellular space] -> ADP [cytosol] + H+ [cytosol] + L-leucine [cytosol] + phosphate [cytosol]
   Genes: 500640.5.peg.321 and 500640.5.peg.323 and 500640.5.peg.324 and 500640.5.peg.325 and 500640.5.peg.326 and 500640.5.peg.327

131. L-leucine reversible transport via proton symport (LEUt2r)
   H+ [extracellular space] + L-leucine [extracellular space] <-> H+ [cytosol] + L-leucine [cytosol]
   Genes: 500640.5.peg.2926

132. L-Lactate Reversible Transport via Proton Symport (L_LACt2r)
   H+ [extracellular space] + (S)-lactate [extracellular space] <-> H+ [cytosol] + (S)-lactate [cytosol]
   Genes: 500640.5.peg.192

133. na1[c]/malate symporter (MALNAt)
   (S)-malate(2-) [extracellular space] + Sodium [extracellular space] <-> (S)-malate(2-) [cytosol] + Sodium [cytosol]
   Genes: 500640.5.peg.1565 or 500640.5.peg.3270 or 500640.5.peg.3679 or 500640.5.peg.4628

134. maltohexaose transport via ABC system (MALTHXabc)
   ATP [cytosol] + H2O [cytosol] + Maltohexaose [extracellular space] -> ADP [cytosol] + H+ [cytosol] + Maltohexaose [cytosol] + phosphate [cytosol]
   Genes: 500640.5.peg.4402 and 500640.5.peg.4403 and 500640.5.peg.4404 and 500640.5.peg.4405 and 500640.5.peg.4406

135. Maltotriose transport via ABC system (MALTTRabc), EC 3.6.3
   ATP [cytosol] + H2O [cytosol] + maltotriose [extracellular space] -> ADP [cytosol] + H+ [cytosol] + maltotriose [cytosol] + phosphate [cytosol]
   Genes: 500640.5.peg.4402 and 500640.5.peg.4403 and 500640.5.peg.4404 and 500640.5.peg.4405 and 500640.5.peg.4406

136. maltose transport via ABC system (MALTabc), EC 3.6.3.19
   ATP [cytosol] + H2O [cytosol] + Maltose [extracellular space] -> ADP [cytosol] + H+ [cytosol] + Maltose [cytosol] + phosphate [cytosol]
   Genes: 500640.5.peg.1749 or (500640.5.peg.4402 and 500640.5.peg.4403 and 500640.5.peg.4404 and 500640.5.peg.4405 and 500640.5.peg.4406)

137. maltose transport via PEP:Pyr PTS (MALTpts)
   Maltose [extracellular space] + Phosphoenolpyruvate [cytosol] -> Maltose 6-phosphate [cytosol] + pyruvate [cytosol]
   Genes: (500640.5.peg.1481 and 500640.5.peg.2498) or (500640.5.peg.1481 and 500640.5.peg.2679) or (500640.5.peg.2498 and 500640.5.peg.4184) or (500640.5.peg.2679 and 500640.5.peg.4184) or 500640.5.peg.4406

138. L malate transport in via proton symport (MALt2)
   H+ [extracellular space] + (S)-malate(2-) [extracellular space] -> H+ [cytosol] + (S)-malate(2-) [cytosol]
   Genes: 500640.5.peg.1565 or 500640.5.peg.3270 or 500640.5.peg.3679 or 500640.5.peg.4628

139. Mannose-6-phosphate transport via phosphate antiport (MAN6Pt6_2)
   D-Mannose 6-phosphate [extracellular space] + 2 phosphate [cytosol] -> D-Mannose 6-phosphate [cytosol] + 2 phosphate [extracellular space]
   Genes: 500640.5.peg.93

140. mannotriose transport via ABC transporter (MANTRabc)
   ATP [cytosol] + H2O [cytosol] + mannotriose (beta-1,4) [extracellular space] -> ADP [cytosol] + H+ [cytosol] + mannotriose (beta-1,4) [cytosol] + phosphate [cytosol]

141. mannose transport via ABC transporter (MANabc)
   ATP [cytosol] + H2O [cytosol] + D-Mannose [extracellular space] -> ADP [cytosol] + H+ [cytosol] + D-Mannose [cytosol] + phosphate [cytosol]

142. D-mannose transport via PEP:Pyr PTS (MANpts)
   D-Mannose [extracellular space] + Phosphoenolpyruvate [cytosol] -> D-Mannose 6-phosphate [cytosol] + pyruvate [cytosol]
   Genes: (500640.5.peg.101 and 500640.5.peg.102 and 500640.5.peg.103 and 500640.5.peg.104) or (500640.5.peg.1918 and 500640.5.peg.1919 and 500640.5.peg.1920) or (500640.5.peg.751 and 500640.5.peg.752 and 500640.5.peg.753 and 500640.5.peg.754)

143. Melibiose transport in via symport, reversible (MELIBt2r)
   H+ [extracellular space] + Melibiose [extracellular space] <-> H+ [cytosol] + Melibiose [cytosol]
   Genes: 500640.5.peg.2800

144. L-methionyl-L-alanine transport via ABC system (METALAabc)
   ATP [cytosol] + H2O [cytosol] + L-methionyl-L-alanine [extracellular space] -> ADP [cytosol] + H+ [cytosol] + L-methionyl-L-alanine [cytosol] + phosphate [cytosol]
   Genes: 500640.5.peg.1583 or 500640.5.peg.1639 or (500640.5.peg.1818 and 500640.5.peg.1819 and 500640.5.peg.1820 and 500640.5.peg.1822) or 500640.5.peg.2329 or 500640.5.peg.254 or 500640.5.peg.2977 or 500640.5.peg.3336 or 500640.5.peg.3467

145. D-methionine transport via ABC system (METDabc)
   ATP [cytosol] + H2O [cytosol] + D-Methionine [extracellular space] -> ADP [cytosol] + H+ [cytosol] + D-Methionine [cytosol] + phosphate [cytosol]
   Genes: 500640.5.peg.108 or (500640.5.peg.1378 and 500640.5.peg.1379) or (500640.5.peg.3034 and 500640.5.peg.3036) or (500640.5.peg.997 and 500640.5.peg.998)

146. L-methionine S-oxide transport via ABC system (METSOX1abc)
   ATP [cytosol] + H2O [cytosol] + L-Methionine Sulfoxide [extracellular space] -> ADP [cytosol] + H+ [cytosol] + L-Methionine Sulfoxide [cytosol] + phosphate [cytosol]
   Genes: 500640.5.peg.108 or (500640.5.peg.1378 and 500640.5.peg.1379) or (500640.5.peg.3034 and 500640.5.peg.3036) or (500640.5.peg.997 and 500640.5.peg.998)

147. L-methionine-S-oxide reductase, reversible (METSOXR1r)
   L-Methionine Sulfoxide + Reduced thioredoxin <-> H2O + L-methionine + Oxidized thioredoxin  (cytosol)
   Genes: 500640.5.peg.578

148. L-methionine R-oxide transport via ABC system (METSOX2abc)
   ATP [cytosol] + H2O [cytosol] + L-methionine-R-sulfoxide [extracellular space] -> ADP [cytosol] + H+ [cytosol] + L-methionine-R-sulfoxide [cytosol] + phosphate [cytosol]
   Genes: 500640.5.peg.108 or (500640.5.peg.1378 and 500640.5.peg.1379) or (500640.5.peg.3034 and 500640.5.peg.3036) or (500640.5.peg.997 and 500640.5.peg.998)

149. L-methionine transport via ABC system (METabc)
   ATP [cytosol] + H2O [cytosol] + L-methionine [extracellular space] -> ADP [cytosol] + H+ [cytosol] + L-methionine [cytosol] + phosphate [cytosol]
   Genes: 500640.5.peg.108 or (500640.5.peg.1378 and 500640.5.peg.1379) or (500640.5.peg.3034 and 500640.5.peg.3036) or (500640.5.peg.997 and 500640.5.peg.998)

150. mannitol transport via PEP:Pyr PTS (MNLpts)
   D-Mannitol [extracellular space] + Phosphoenolpyruvate [cytosol] -> D-Mannitol 1-phosphate [cytosol] + pyruvate [cytosol]
   Genes: (500640.5.peg.199 and 500640.5.peg.2498) or (500640.5.peg.199 and 500640.5.peg.2679)

151. manganese transport via ABC system (MNabc), EC 3.6.3.35
   ATP [cytosol] + H2O [cytosol] + Mn2+ [extracellular space] -> ADP [cytosol] + H+ [cytosol] + Mn2+ [cytosol] + phosphate [cytosol]
   Genes: 500640.5.peg.4102 and 500640.5.peg.4103 and 500640.5.peg.4104 and 500640.5.peg.4105

152. manganese transport in via proton symport (MNt2)
   H+ [extracellular space] + Mn2+ [extracellular space] -> H+ [cytosol] + Mn2+ [cytosol]
   Genes: 500640.5.peg.2508

153. MOPS transport via ABC system (MOPSabc)
   ATP [cytosol] + H2O [cytosol] + 3-(n-Morpholino)Propanesulfonic Acid [extracellular space] -> ADP [cytosol] + H+ [cytosol] + 3-(n-Morpholino)Propanesulfonic Acid [cytosol] + phosphate [cytosol]
   Genes: 500640.5.peg.3435 and 500640.5.peg.3436 and 500640.5.peg.3438

154. methanesulfonate transport via ABC system (periplasm) (MSO3abc)
   ATP [cytosol] + H2O [cytosol] + methanesulfonate [extracellular space] -> ADP [cytosol] + H+ [cytosol] + methanesulfonate [cytosol] + phosphate [cytosol]
   Genes: 500640.5.peg.3435 and 500640.5.peg.3436 and 500640.5.peg.3438

155. Nicotinic acid transport by proton symport reversible (NACt2r)
   H+ [cytosol] + Nicotinate [cytosol] <-> H+ [extracellular space] + Nicotinate [extracellular space]

156. sodium transport out via proton antiport (NAt3)
   H+ [extracellular space] + Sodium [cytosol] -> H+ [cytosol] + Sodium [extracellular space]
   Genes: 500640.5.peg.818

157. Transport of Ammonium ion (NH4tb)
   Ammonium [extracellular space] <-> Ammonium [cytosol]
   Genes: 500640.5.peg.2984

158. nickel transport via ABC system (NIabc), EC 3.6.3.24
   ATP [cytosol] + H2O [cytosol] + nickel [extracellular space] -> ADP [cytosol] + H+ [cytosol] + nickel [cytosol] + phosphate [cytosol]
   Genes: 500640.5.peg.1491

159. NMN permease (NMNP)
   NMN [extracellular space] -> NMN [cytosol]
   Genes: 500640.5.peg.3251

160. nitrate transport in via proton symport (NO3t2)
   H+ [extracellular space] + Nitrate [extracellular space] -> H+ [cytosol] + Nitrate [cytosol]
   Genes: 500640.5.peg.1402 or 500640.5.peg.1609 or 500640.5.peg.1836

161. O2 Transport (Diffusion) (O2t)
   O2 [extracellular space] <-> O2 [cytosol]

162. Octadecanoate transport via proton symport (OCDCAt2)
   H+ [extracellular space] + octadecanoate (n-C18:0) [extracellular space] -> H+ [cytosol] + octadecanoate (n-C18:0) [cytosol]
   Genes: 500640.5.peg.2481

163. Fatty Acid Transport via Diffusion (OCDCAtr)
   octadecanoate (n-C18:0) [extracellular space] <-> octadecanoate (n-C18:0) [cytosol]

164. Lead (Pb+2) ABC transporter (PBt)
   ATP [cytosol] + H2O [cytosol] + Lead [cytosol] -> ADP [cytosol] + H+ [cytosol] + Lead [extracellular space] + phosphate [cytosol]
   Genes: 500640.5.peg.3020 or 500640.5.peg.309

165. L-phenylalanine reversible transport via proton symport (PHEt2r)
   H+ [extracellular space] + L-phenylalanine [extracellular space] <-> H+ [cytosol] + L-phenylalanine [cytosol]
   Genes: 500640.5.peg.3075 and 500640.5.peg.913

166. phosphate transport via ABC system (PIabc), EC 3.6.3.27
   ATP [cytosol] + H2O [cytosol] + phosphate [extracellular space] -> ADP [cytosol] + H+ [cytosol] + 2 phosphate [cytosol]
   Genes: 500640.5.peg.30 and 500640.5.peg.31 and 500640.5.peg.32 and 500640.5.peg.33

167. Transport of Orthophosphate (PIt6b)
   H+ [extracellular space] + phosphate [extracellular space] <-> H+ [cytosol] + phosphate [cytosol]
   Genes: 500640.5.peg.294 or 500640.5.peg.3503

168. PIt7ir
   3 Sodium [extracellular space] + phosphate [extracellular space] -> 3 Sodium [cytosol] + phosphate [cytosol]
   Genes: 500640.5.peg.4380

169. Pantothenate sodium symporter (PNTOt4)
   Sodium [extracellular space] + (R)-Pantothenate [extracellular space] -> Sodium [cytosol] + (R)-Pantothenate [cytosol]
   Genes: 500640.5.peg.3932

170. Diphosphate export via proton symport (PPIt2e)
   H+ [cytosol] + Diphosphate [cytosol] -> H+ [extracellular space] + Diphosphate [extracellular space]
   Genes: 500640.5.peg.294 or 500640.5.peg.3503

171. 3-phenylpropionate transport via proton symport, reversible (PPPNt2r)
   H+ [extracellular space] + Phenylpropanoate [extracellular space] <-> H+ [cytosol] + Phenylpropanoate [cytosol]
   Genes: 500640.5.peg.2796

172. Putrescine-ABC transport (PTRCabc), EC 3.6.3.31
   ATP [cytosol] + H2O [cytosol] + Putrescine [extracellular space] -> ADP [cytosol] + H+ [cytosol] + phosphate [cytosol] + Putrescine [cytosol]
   Genes: (500640.5.peg.1204 and 500640.5.peg.1205 and 500640.5.peg.1206 and 500640.5.peg.1207 and 500640.5.peg.3367 and 500640.5.peg.3368 and 500640.5.peg.3369) or (500640.5.peg.1647 and 500640.5.peg.1648 and 500640.5.peg.1649 and 500640.5.peg.1650 and 500640.5.peg.3367 and 500640.5.peg.3368 and 500640.5.peg.3369)

173. Transport of Pyridoxamine via Diffusion (PYDAMtr)
   Pyridoxamine [extracellular space] <-> Pyridoxamine [cytosol]
   Genes: 500640.5.peg.1459 or 500640.5.peg.2682

174. Transport of Pyridoxine via Diffusion (PYDXNtr)
   Pyridoxine [extracellular space] <-> Pyridoxine [cytosol]
   Genes: 500640.5.peg.1459 or 500640.5.peg.2682

175. Transport of Pyridoxal (PYDXtr)
   Pyridoxal [extracellular space] <-> Pyridoxal [cytosol]
   Genes: 500640.5.peg.1459 or 500640.5.peg.2682

176. L-rhamnose transport via proton symport (RMNt2)
   H+ [extracellular space] + L-Rhamnose [extracellular space] <-> H+ [cytosol] + L-Rhamnose [cytosol]
   Genes: 500640.5.peg.4649

177. D sorbitol transport via PEPPyr PTS (SBTpts)
   Phosphoenolpyruvate [cytosol] + D-glucitol [extracellular space] -> pyruvate [cytosol] + D-Sorbitol 6-phosphate [cytosol]
   Genes: (500640.5.peg.2379 and 500640.5.peg.2380 and 500640.5.peg.2381 and 500640.5.peg.2498) or (500640.5.peg.2379 and 500640.5.peg.2380 and 500640.5.peg.2381 and 500640.5.peg.2679) or (500640.5.peg.2498 and 500640.5.peg.4064 and 500640.5.peg.4065 and 500640.5.peg.4066) or (500640.5.peg.2679 and 500640.5.peg.4064 and 500640.5.peg.4065 and 500640.5.peg.4066)

178. L-serine reversible transport via proton symport (SERt2r)
   H+ [extracellular space] + L-serine [extracellular space] <-> H+ [cytosol] + L-serine [cytosol]
   Genes: 500640.5.peg.261 or 500640.5.peg.3794 or 500640.5.peg.4202 or 500640.5.peg.4265 or 500640.5.peg.564

179. spermidine transport via ABC system (SPMDabc), EC 3.6.3.31
   ATP [cytosol] + H2O [cytosol] + Spermidine [extracellular space] -> ADP [cytosol] + H+ [cytosol] + phosphate [cytosol] + Spermidine [cytosol]
   Genes: (500640.5.peg.1204 and 500640.5.peg.1205 and 500640.5.peg.1206 and 500640.5.peg.1207 and 500640.5.peg.3367 and 500640.5.peg.3368 and 500640.5.peg.3369) or (500640.5.peg.1647 and 500640.5.peg.1648 and 500640.5.peg.1649 and 500640.5.peg.1650 and 500640.5.peg.3367 and 500640.5.peg.3368 and 500640.5.peg.3369)

180. stachyose transport via ABC system (import) (STYSabc)
   ATP [cytosol] + H2O [cytosol] + Stachyose [extracellular space] -> ADP [cytosol] + H+ [cytosol] + phosphate [cytosol] + Stachyose [cytosol]

181. sucrose transport in via proton symport (SUCRt2)
   H+ [extracellular space] + Sucrose [extracellular space] -> H+ [cytosol] + Sucrose [cytosol]

182. sulfoacetate transport via ABC system (SULFACabc)
   ATP [cytosol] + H2O [cytosol] + sulfoacetate [extracellular space] -> ADP [cytosol] + H+ [cytosol] + phosphate [cytosol] + sulfoacetate [cytosol]
   Genes: 500640.5.peg.3435 and 500640.5.peg.3436 and 500640.5.peg.3438

183. taurine transport via ABC system (TAURabc), EC 3.6.3.36
   ATP [cytosol] + H2O [cytosol] + Taurine [extracellular space] -> ADP [cytosol] + H+ [cytosol] + phosphate [cytosol] + Taurine [cytosol]
   Genes: (500640.5.peg.2893 and 500640.5.peg.2894 and 500640.5.peg.2895) or (500640.5.peg.3435 and 500640.5.peg.3436 and 500640.5.peg.3438)

184. Thymidine Transport in via Proton Symport Reversible (THMDt2r)
   H+ [extracellular space] + Thymidine [extracellular space] <-> H+ [cytosol] + Thymidine [cytosol]
   Genes: 500640.5.peg.2509 or 500640.5.peg.4362

185. thiamine transport via ABC system (THMabc)
   ATP [cytosol] + H2O [cytosol] + Thiamin [extracellular space] -> ADP [cytosol] + H+ [cytosol] + phosphate [cytosol] + Thiamin [cytosol]
   Genes: 500640.5.peg.868 and 500640.5.peg.869 and 500640.5.peg.870

186. L-threonine reversible transport via proton symport (THRt2r)
   H+ [extracellular space] + L-threonine [extracellular space] <-> H+ [cytosol] + L-threonine [cytosol]
   Genes: 500640.5.peg.3799

187. trehalose transport via PEP:Pyr PTS (TREpts), EC 2.7.1.69
   Phosphoenolpyruvate [cytosol] + Trehalose [extracellular space] -> pyruvate [cytosol] + alpha,alpha-Trehalose 6-phosphate [cytosol]
   Genes: (500640.5.peg.2498 and 500640.5.peg.609) or (500640.5.peg.2679 and 500640.5.peg.609)

188. L-tryptophan reversible transport via proton symport (TRPt2r)
   H+ [extracellular space] + L-tryptophan [extracellular space] <-> H+ [cytosol] + L-tryptophan [cytosol]
   Genes: 500640.5.peg.3834 or 500640.5.peg.707 or 500640.5.peg.913

189. thiosulfate transport via ABC system (TSULabc), EC 3.6.3.25
   ATP [cytosol] + H2O [cytosol] + thiosulfate(2-) [extracellular space] -> ADP [cytosol] + H+ [cytosol] + phosphate [cytosol] + thiosulfate(2-) [cytosol]
   Genes: 500640.5.peg.2686 and 500640.5.peg.2689

190. Tetradecanoate transport via proton symport (TTDCAt2)
   H+ [extracellular space] + tetradecanoate (n-C14:0) [extracellular space] -> H+ [cytosol] + tetradecanoate (n-C14:0) [cytosol]
   Genes: 500640.5.peg.2481

191. Tetradecanoate (Transport) (TTDCAtr)
   tetradecanoate (n-C14:0) [extracellular space] <-> tetradecanoate (n-C14:0) [cytosol]

192. L-tyrosine reversible transport via proton symport (TYRt2r)
   H+ [extracellular space] + L-tyrosine [extracellular space] <-> H+ [cytosol] + L-tyrosine [cytosol]
   Genes: 500640.5.peg.2016 or 500640.5.peg.913

193. uracil transport in via proton symport (URAt2)
   H+ [extracellular space] + uracil [extracellular space] -> H+ [cytosol] + uracil [cytosol]
   Genes: 500640.5.peg.2741

194. Urea Transport via Facilitate Diffusion (UREAt)
   Urea [extracellular space] <-> Urea [cytosol]

195. Uridine Transport in via Proton Symport Reversible (URIt2r)
   H+ [extracellular space] + Uridine [extracellular space] <-> H+ [cytosol] + Uridine [cytosol]
   Genes: 500640.5.peg.2509 or 500640.5.peg.4362

196. L-valine transport via ABC system (VALabc)
   ATP [cytosol] + H2O [cytosol] + L-valine [extracellular space] -> ADP [cytosol] + H+ [cytosol] + phosphate [cytosol] + L-valine [cytosol]
   Genes: 500640.5.peg.324 and 500640.5.peg.325 and 500640.5.peg.326 and 500640.5.peg.327

197. L-valine reversible transport via proton symport (VALt2r)
   H+ [extracellular space] + L-valine [extracellular space] <-> H+ [cytosol] + L-valine [cytosol]
   Genes: 500640.5.peg.2926

198. xanthine transport in via proton symport (XANt2)
   H+ [extracellular space] + Xanthine [extracellular space] -> H+ [cytosol] + Xanthine [cytosol]
   Genes: 500640.5.peg.145

199. Xanthosine transport via proton symport (periplasm) (XTSNt2r)
   H+ [extracellular space] + xanthosine [extracellular space] <-> H+ [cytosol] + xanthosine [cytosol]
   Genes: 500640.5.peg.2669

200. D-xylose transport via ABC system (XYLabc)
   ATP [cytosol] + H2O [cytosol] + aldehydo-D-xylose [extracellular space] -> ADP [cytosol] + H+ [cytosol] + phosphate [cytosol] + aldehydo-D-xylose [cytosol]

201. D-Xylose Reversible Transport (XYLt)
   aldehydo-D-xylose [extracellular space] <-> aldehydo-D-xylose [cytosol]
   Genes: 500640.5.peg.135 or (500640.5.peg.4258 and 500640.5.peg.821) or 500640.5.peg.4342 or 500640.5.peg.4401

202. zinc transport via ABC system (ZNabc), EC 3.6.3.5
   ATP [cytosol] + H2O [cytosol] + Zinc [extracellular space] -> ADP [cytosol] + H+ [cytosol] + phosphate [cytosol] + Zinc [cytosol]
   Genes: 500640.5.peg.1964 and 500640.5.peg.1965 and 500640.5.peg.1966

203. Active Transport (r1088)
   Citrate [extracellular space] + H+ [extracellular space] <-> Citrate [cytosol] + H+ [cytosol]

204. Citrate transport via succinate antiport (CITt7)
   Citrate [extracellular space] + Succinate [cytosol] <-> Citrate [cytosol] + Succinate [extracellular space]
   Genes: 500640.5.peg.3131 or 500640.5.peg.3721

205. Succintate transport via proton symport (3 H) (SUCCt2_3)
   3 H+ [extracellular space] + Succinate [extracellular space] -> 3 H+ [cytosol] + Succinate [cytosol]
   Genes: 500640.5.peg.4499 and 500640.5.peg.491

206. succinate transport via proton symport (SUCCt2r)
   H+ [extracellular space] + Succinate [extracellular space] <-> H+ [cytosol] + Succinate [cytosol]

207. Major Facilitator (Mfs) Tcdb:2.A.18.6.3 (r1144)
   L-glutamate(1-) [extracellular space] + Sodium [extracellular space] -> L-glutamate(1-) [cytosol] + Sodium [cytosol]
   Genes: 500640.5.peg.146

208. Major Facilitator(MFS) TCDB:2.A.1.14.6 (r2137)
   Chloride [extracellular space] <-> Chloride [cytosol]
   Genes: 500640.5.peg.2504

209. Copper transport via ABC system (Cuabc), EC 3.6.3.4
   ATP [cytosol] + Cu2+ [extracellular space] + H2O [cytosol] -> ADP [cytosol] + Cu2+ [cytosol] + H+ [cytosol] + phosphate [cytosol]
   Genes: 500640.5.peg.3020 or 500640.5.peg.309

210. Copper export via ATPase (Cut1), EC 3.6.3, 3.6.3.4
   ATP [cytosol] + Cu2+ [cytosol] + H2O [cytosol] -> ADP [cytosol] + Cu2+ [extracellular space] + H+ [cytosol] + phosphate [cytosol]
   Genes: 500640.5.peg.3020 or 500640.5.peg.309

211. H+/K+ Gastric/Non-Gastric P-ATPase And ABC ATPase (HKt), EC 3.6.3.10, 3.6.3.12
   ATP [cytosol] + H2O [cytosol] + potassium [extracellular space] -> ADP [cytosol] + H+ [extracellular space] + potassium [cytosol] + phosphate [cytosol]
   Genes: 500640.5.peg.3195 and 500640.5.peg.3196 and 500640.5.peg.3197

212. potassium transport via uniport reversible (facilitated diffusion) (Kt1r)
   potassium [extracellular space] <-> potassium [cytosol]
   Genes: 500640.5.peg.3001 or 500640.5.peg.3313 or 500640.5.peg.517

213. potassium proton antiporter irreversible (Kt3)
   H+ [extracellular space] + potassium [cytosol] -> H+ [cytosol] + potassium [extracellular space]
   Genes: 500640.5.peg.4575 or 500640.5.peg.463

214. L-lysine transport via ABC system (LYSabc), EC 3.6.3.21
   ATP [cytosol] + H2O [cytosol] + L-lysinium(1+) [extracellular space] -> ADP [cytosol] + H+ [cytosol] + L-lysinium(1+) [cytosol] + phosphate [cytosol]
   Genes: 500640.5.peg.2454

215. L-lysine reversible transport via proton symport (LYSt2r)
   H+ [extracellular space] + L-lysinium(1+) [extracellular space] <-> H+ [cytosol] + L-lysinium(1+) [cytosol]
   Genes: 500640.5.peg.2301

216. L-lysine transport out via proton antiport (cytoplasm to extracellular) (LYSt3)
   H+ [extracellular space] + L-lysinium(1+) [cytosol] -> H+ [cytosol] + L-lysinium(1+) [extracellular space]
   Genes: 500640.5.peg.2842

217. magnesium transport via ABC system (MG2abc), EC 3.6.3.2
   ATP [cytosol] + H2O [cytosol] + magnesium [extracellular space] -> ADP [cytosol] + H+ [cytosol] + magnesium [cytosol] + phosphate [cytosol]

218. magnesium transport in/out via permease (no H+) (MGt5)
   magnesium [cytosol] <-> magnesium [extracellular space]
   Genes: 500640.5.peg.2368 or 500640.5.peg.4544

219. nitrite transport in via proton symport, irreversible (NO2t2)
   H+ [extracellular space] + Nitrite [extracellular space] -> H+ [cytosol] + Nitrite [cytosol]
   Genes: 500640.5.peg.1402 or 500640.5.peg.1609 or 500640.5.peg.1836

220. nitrate transport in via nitrite antiport (NO3t7)
   Nitrite [cytosol] + Nitrate [extracellular space] -> Nitrite [extracellular space] + Nitrate [cytosol]
   Genes: CIT292_06851 or CIT292_07110

221. propionate transporter, irreversible (PPAt2)
   propionate [cytosol] -> propionate [extracellular space]

222. propionate transport in via proton symport irreversible (PPAt2i)
   H+ [extracellular space] + propionate [extracellular space] -> H+ [cytosol] + propionate [cytosol]

223. Propionate transport via proton symport reversible (PPAt2r)
   H+ [cytosol] + propionate [cytosol] <-> H+ [extracellular space] + propionate [extracellular space]

224. L-proline transport via ABC system (PROabc)
   ATP [cytosol] + H2O [cytosol] + L-proline [extracellular space] -> ADP [cytosol] + H+ [cytosol] + phosphate [cytosol] + L-proline [cytosol]
   Genes: 500640.5.peg.4045 and 500640.5.peg.4047

225. L-Proline Reversible Transport via Proton Symport (PROt2r)
   H+ [extracellular space] + L-proline [extracellular space] <-> H+ [cytosol] + L-proline [cytosol]
   Genes: 500640.5.peg.3625 or 500640.5.peg.4490 or 500640.5.peg.812

226. L-proline export via diffusion (PROte)
   L-proline [cytosol] -> L-proline [extracellular space]
   Genes: 500640.5.peg.3625 or 500640.5.peg.4490 or 500640.5.peg.812

227. Na+/Proline-L Symporter (PROt4)
   Sodium [extracellular space] + L-proline [extracellular space] -> Sodium [cytosol] + L-proline [cytosol]
   Genes: 500640.5.peg.3486

228. D-ribose transport out via ABC system (RIBABCte)
   ATP [cytosol] + H2O [cytosol] + D-ribose [cytosol] -> ADP [cytosol] + H+ [cytosol] + phosphate [cytosol] + D-ribose [extracellular space]
   Genes: 500640.5.peg.2791 and 500640.5.peg.4460 and 500640.5.peg.4461 and 500640.5.peg.4462 and 500640.5.peg.5 and 500640.5.peg.6 and 500640.5.peg.7 and 500640.5.peg.8

229. D-ribose transport via ABC system (RIBabc), EC 3.6.3.17
   ATP [cytosol] + H2O [cytosol] + D-ribose [extracellular space] -> ADP [cytosol] + H+ [cytosol] + phosphate [cytosol] + D-ribose [cytosol]
   Genes: 500640.5.peg.2791 and 500640.5.peg.4460 and 500640.5.peg.4461 and 500640.5.peg.4462 and 500640.5.peg.5 and 500640.5.peg.6 and 500640.5.peg.7 and 500640.5.peg.8

230. sulfate transport in via proton symport (SO4t2)
   H+ [extracellular space] + sulfate [extracellular space] <-> H+ [cytosol] + sulfate [cytosol]

231. Active Transport (r1162)
   ATP [cytosol] + H2O [cytosol] + sulfate [cytosol] -> ADP [cytosol] + H+ [cytosol] + phosphate [cytosol] + sulfate [extracellular space]
   Genes: 500640.5.peg.2676 or (500640.5.peg.2686 and 500640.5.peg.2687 and 500640.5.peg.2688 and 500640.5.peg.2689)